filtered-Reactions.tbl (DriesClose/Validation-PaRMMoSaHN): adenine and adenosine salvage I
Organism: an organism or community that the file does not name
15 reactions and 6 genes.

reaction | equation | compartment | EC | gene rule | PMID
Adenosine:phosphate alpha-D-ribosyltransferase | Phosphate + Adenosine ⇌ Adenine + Ribose 1-phosphate | cytosol | 2.4.2.1 | KDHFCO_08290 | -
AMP:diphosphate phospho-D-ribosyltransferase | PRPP + Adenine → PPi + H+ + AMP | cytosol | 2.4.2.7 | KDHFCO_00090 or KDHFCO_03220 or KDHFCO_05205 | -
Deoxyadenosine:orthophosphate ribosyltransferase | Phosphate + Deoxyadenosine ⇌ Adenine + deoxyribose-1-phosphate | cytosol | 2.4.2.1 | KDHFCO_08290 | -
Deoxyguanosine:orthophosphate ribosyltransferase | Phosphate + Deoxyguanosine ⇌ Guanine + deoxyribose-1-phosphate | cytosol | 2.4.2.2, 2.4.2.4 | KDHFCO_05560 or KDHFCO_08290 | -
GMP:diphosphate 5-phospho-alpha-D-ribosyltransferase | PRPP + Guanine → PPi + H+ + GMP | cytosol | 2.4.2.7 | KDHFCO_00090 or KDHFCO_03220 or KDHFCO_05205 or KDHFCO_07060 | -
guanosine:phosphate alpha-D-ribosyltransferase | Phosphate + Guanosine ⇌ Ribose 1-phosphate + Guanine | cytosol | 2.4.2.1 | KDHFCO_08290 | -
inosine:phosphate alpha-D-ribosyltransferase | Phosphate + Inosine ⇌ Ribose 1-phosphate + HYXN | cytosol | 2.4.2.1 | KDHFCO_08290 | -
Deoxyinosine:orthophosphate ribosyltransferase | Phosphate + Deoxyinosine ⇌ HYXN + deoxyribose-1-phosphate | cytosol | 2.4.2.2, 2.4.2.4 | KDHFCO_05560 or KDHFCO_08290 | -
deoxyuridine:orthophosphate 2-deoxy-D-ribosyltransferase | Phosphate + Deoxyuridine ⇌ Uracil + deoxyribose-1-phosphate | cytosol | 2.4.2.2, 2.4.2.4 | KDHFCO_05560 or KDHFCO_08290 | -
purine-nucleoside:phosphate ribosyltransferase | Phosphate + Nebularine ⇌ Ribose 1-phosphate + Purine | cytosol | 2.4.2.1 | KDHFCO_08290 | -
N-Ribosylnicotinamide:orthophosphate ribosyltransferase | Phosphate + N-Ribosylnicotinamide → H+ + Ribose 1-phosphate + Nicotinamide | cytosol | 2.4.2.1 | KDHFCO_08290 | -
Nicotinate D-ribonucleoside:orthophosphate ribosyltransferase | Phosphate + Nicotinate D-ribonucleoside → H+ + Ribose 1-phosphate + Niacin | cytosol | 2.4.2.1 | KDHFCO_08290 | -
Xanthosine:orthophosphate ribosyltransferase | Phosphate + Xanthosine → Ribose 1-phosphate + XAN | cytosol | 2.4.2.1 | KDHFCO_08290 | -
1-(5'-Phosphoribosyl)-5-amino-4-imidazolecarboxamide:pyrophosphate phosphoribosyltransferase | PRPP + 5-Amino-4-imidazolecarboxyamide → PPi + H+ + AICAR | cytosol | 2.4.2.7 | KDHFCO_03220 | -
adenine phosphoribosyltransferase | PPi + H+ + AICAR ⇌ PRPP + C04051 | cytosol | 2.4.2.7 | KDHFCO_03220 | -

Genes: KDHFCO_00090, KDHFCO_03220, KDHFCO_05205, KDHFCO_07060, KDHFCO_08290, KDHFCO_05560